Pathway: Fatty acid metabolism - Cronobacter sakazakii Sp291
KEGG pathway csz01212
Organism: Cronobacter sakazakii Sp291 (Prokaryotes > Bacteria > Enterobacteria > Cronobacter)
Genes are placed on KEGG's reference pathway by orthology. The organism may not use every step.
Class: Pathway map

Fatty acid biosynthesis, elongation (module M00083, complete in this genome)
1. Acetyl-[acyl-carrier protein] + Malonyl-[acyl-carrier protein] => Acetoacetyl-[acp]. Acetyl-[acyl-carrier protein] + Malonyl-[acyl-carrier protein] <=> Acetoacetyl-[acp] + CO2 + Acyl-carrier protein (R04355, EC 2.3.1.179, 2.3.1.41). Catalysed by 3-oxoacyl-[acyl-carrier-protein] synthase I: CSSP291_04530; 3-oxoacyl-[acyl-carrier-protein] synthase II: CSSP291_10650.
2. Acetoacetyl-[acp] => (3R)-3-Hydroxybutanoyl-[acyl-carrier protein]. (3R)-3-Hydroxybutanoyl-[acyl-carrier protein] + NADP+ <=> Acetoacetyl-[acp] + NADPH + H+ (R04533, EC 1.1.1.100). Catalysed by 3-oxoacyl-[acyl-carrier protein] reductase: CSSP291_06355, CSSP291_06360, fabG (CSSP291_10660).
3. (3R)-3-Hydroxybutanoyl-[acyl-carrier protein] => But-2-enoyl-[acyl-carrier protein]. (3R)-3-Hydroxybutanoyl-[acyl-carrier protein] <=> But-2-enoyl-[acyl-carrier protein] + H2O (R04428, EC 4.2.1.59). Catalysed by 3-hydroxyacyl-[acyl-carrier protein] dehydratase / trans-2-decenoyl-[acyl-carrier protein] isomerase: CSSP291_11155; 3-hydroxyacyl-[acyl-carrier-protein] dehydratase: fabZ (CSSP291_14625).
4. But-2-enoyl-[acyl-carrier protein] => Butyryl-[acp]. Butyryl-[acp] + NAD+ <=> But-2-enoyl-[acyl-carrier protein] + NADH + H+ (R04429, EC 1.3.1.9). Catalysed by enoyl-[acyl-carrier protein] reductase I: CSSP291_07685. Alternatively: Butyryl-[acp] + NADP+ <=> But-2-enoyl-[acyl-carrier protein] + NADPH + H+ (R04430, EC 1.3.1.10). Catalysed by enoyl-[acyl-carrier protein] reductase I: CSSP291_07685.
5. Butyryl-[acp] + Malonyl-[acyl-carrier protein] => 3-Oxohexanoyl-[acp]. Butyryl-[acp] + Malonyl-[acyl-carrier protein] <=> 3-Oxohexanoyl-[acp] + CO2 + Acyl-carrier protein (R04952, EC 2.3.1.179, 2.3.1.41). Catalysed by 3-oxoacyl-[acyl-carrier-protein] synthase I: CSSP291_04530; 3-oxoacyl-[acyl-carrier-protein] synthase II: CSSP291_10650.
6. 3-Oxohexanoyl-[acp] => (3R)-3-Hydroxyhexanoyl-[acyl-carrier protein]. (3R)-3-Hydroxyhexanoyl-[acyl-carrier protein] + NADP+ <=> 3-Oxohexanoyl-[acp] + NADPH + H+ (R04953, EC 1.1.1.100). Catalysed by 3-oxoacyl-[acyl-carrier protein] reductase: CSSP291_06355, CSSP291_06360, fabG.
7. (3R)-3-Hydroxyhexanoyl-[acyl-carrier protein] => trans-Hex-2-enoyl-[acp]. (3R)-3-Hydroxyhexanoyl-[acyl-carrier protein] <=> trans-Hex-2-enoyl-[acp] + H2O (R04954, EC 4.2.1.59). Catalysed by 3-hydroxyacyl-[acyl-carrier protein] dehydratase / trans-2-decenoyl-[acyl-carrier protein] isomerase: CSSP291_11155; 3-hydroxyacyl-[acyl-carrier-protein] dehydratase: fabZ.
8. trans-Hex-2-enoyl-[acp] => Hexanoyl-[acp]. Hexanoyl-[acp] + NAD+ <=> trans-Hex-2-enoyl-[acp] + NADH + H+ (R04955, EC 1.3.1.9). Catalysed by enoyl-[acyl-carrier protein] reductase I: CSSP291_07685. Alternatively: Hexanoyl-[acp] + NADP+ <=> trans-Hex-2-enoyl-[acp] + NADPH + H+ (R04956, EC 1.3.1.10). Catalysed by enoyl-[acyl-carrier protein] reductase I: CSSP291_07685.
9. Hexanoyl-[acp] + Malonyl-[acyl-carrier protein] => 3-Oxooctanoyl-[acp]. Hexanoyl-[acp] + Malonyl-[acyl-carrier protein] <=> 3-Oxooctanoyl-[acp] + CO2 + Acyl-carrier protein (R04957, EC 2.3.1.179, 2.3.1.41). Catalysed by 3-oxoacyl-[acyl-carrier-protein] synthase I: CSSP291_04530; 3-oxoacyl-[acyl-carrier-protein] synthase II: CSSP291_10650.
10. 3-Oxooctanoyl-[acp] => (3R)-3-Hydroxyoctanoyl-[acyl-carrier protein]. (3R)-3-Hydroxyoctanoyl-[acyl-carrier protein] + NADP+ <=> 3-Oxooctanoyl-[acp] + NADPH + H+ (R04536, EC 1.1.1.100). Catalysed by 3-oxoacyl-[acyl-carrier protein] reductase: CSSP291_06355, CSSP291_06360, fabG.
11. (3R)-3-Hydroxyoctanoyl-[acyl-carrier protein] => trans-Oct-2-enoyl-[acp]. (3R)-3-Hydroxyoctanoyl-[acyl-carrier protein] <=> trans-Oct-2-enoyl-[acp] + H2O (R04537, EC 4.2.1.59). Catalysed by 3-hydroxyacyl-[acyl-carrier protein] dehydratase / trans-2-decenoyl-[acyl-carrier protein] isomerase: CSSP291_11155; 3-hydroxyacyl-[acyl-carrier-protein] dehydratase: fabZ.
12. trans-Oct-2-enoyl-[acp] => Octanoyl-[acp]. Octanoyl-[acp] + NAD+ <=> trans-Oct-2-enoyl-[acp] + NADH + H+ (R04958, EC 1.3.1.9). Catalysed by enoyl-[acyl-carrier protein] reductase I: CSSP291_07685. Alternatively: Octanoyl-[acp] + NADP+ <=> trans-Oct-2-enoyl-[acp] + NADPH + H+ (R04959, EC 1.3.1.10). Catalysed by enoyl-[acyl-carrier protein] reductase I: CSSP291_07685.
13. Octanoyl-[acp] + Malonyl-[acyl-carrier protein] => 3-Oxodecanoyl-[acp]. Octanoyl-[acp] + Malonyl-[acyl-carrier protein] <=> 3-Oxodecanoyl-[acp] + CO2 + Acyl-carrier protein (R04960, EC 2.3.1.179, 2.3.1.41). Catalysed by 3-oxoacyl-[acyl-carrier-protein] synthase I: CSSP291_04530; 3-oxoacyl-[acyl-carrier-protein] synthase II: CSSP291_10650.
14. 3-Oxodecanoyl-[acp] => (3R)-3-Hydroxydecanoyl-[acyl-carrier protein]. (3R)-3-Hydroxydecanoyl-[acyl-carrier protein] + NADP+ <=> 3-Oxodecanoyl-[acp] + NADPH (R04534, EC 1.1.1.100). Catalysed by 3-oxoacyl-[acyl-carrier protein] reductase: CSSP291_06355, CSSP291_06360, fabG.
15. (3R)-3-Hydroxydecanoyl-[acyl-carrier protein] => trans-Dec-2-enoyl-[acp]. (3R)-3-Hydroxydecanoyl-[acyl-carrier protein] <=> trans-Dec-2-enoyl-[acp] + H2O (R04535, EC 4.2.1.59). Catalysed by 3-hydroxyacyl-[acyl-carrier protein] dehydratase / trans-2-decenoyl-[acyl-carrier protein] isomerase: CSSP291_11155; 3-hydroxyacyl-[acyl-carrier-protein] dehydratase: fabZ.
16. trans-Dec-2-enoyl-[acp] => Decanoyl-[acp]. Decanoyl-[acp] + NAD+ <=> trans-Dec-2-enoyl-[acp] + NADH + H+ (R04961, EC 1.3.1.9). Catalysed by enoyl-[acyl-carrier protein] reductase I: CSSP291_07685. Alternatively: Decanoyl-[acp] + NADP+ <=> trans-Dec-2-enoyl-[acp] + NADPH + H+ (R04962, EC 1.3.1.10). Catalysed by enoyl-[acyl-carrier protein] reductase I: CSSP291_07685.
17. Decanoyl-[acp] + Malonyl-[acyl-carrier protein] => 3-Oxododecanoyl-[acp]. Decanoyl-[acp] + Malonyl-[acyl-carrier protein] <=> 3-Oxododecanoyl-[acp] + CO2 + Acyl-carrier protein (R04963, EC 2.3.1.179, 2.3.1.41). Catalysed by 3-oxoacyl-[acyl-carrier-protein] synthase I: CSSP291_04530; 3-oxoacyl-[acyl-carrier-protein] synthase II: CSSP291_10650.
18. 3-Oxododecanoyl-[acp] => (3R)-3-Hydroxydodecanoyl-[acyl-carrier protein]. (3R)-3-Hydroxydodecanoyl-[acyl-carrier protein] + NADP+ <=> 3-Oxododecanoyl-[acp] + NADPH + H+ (R04964, EC 1.1.1.100). Catalysed by 3-oxoacyl-[acyl-carrier protein] reductase: CSSP291_06355, CSSP291_06360, fabG.
19. (3R)-3-Hydroxydodecanoyl-[acyl-carrier protein] => trans-Dodec-2-enoyl-[acp]. (3R)-3-Hydroxydodecanoyl-[acyl-carrier protein] <=> trans-Dodec-2-enoyl-[acp] + H2O (R04965, EC 4.2.1.59). Catalysed by 3-hydroxyacyl-[acyl-carrier protein] dehydratase / trans-2-decenoyl-[acyl-carrier protein] isomerase: CSSP291_11155; 3-hydroxyacyl-[acyl-carrier-protein] dehydratase: fabZ.
20. trans-Dodec-2-enoyl-[acp] => Dodecanoyl-[acyl-carrier protein]. Dodecanoyl-[acyl-carrier protein] + NAD+ <=> trans-Dodec-2-enoyl-[acp] + NADH + H+ (R04724, EC 1.3.1.9). Catalysed by enoyl-[acyl-carrier protein] reductase I: CSSP291_07685. Alternatively: Dodecanoyl-[acyl-carrier protein] + NADP+ <=> trans-Dodec-2-enoyl-[acp] + NADPH + H+ (R04725, EC 1.3.1.10). Catalysed by enoyl-[acyl-carrier protein] reductase I: CSSP291_07685.
21. Dodecanoyl-[acyl-carrier protein] + Malonyl-[acyl-carrier protein] => 3-Oxotetradecanoyl-[acp]. Dodecanoyl-[acyl-carrier protein] + Malonyl-[acyl-carrier protein] <=> 3-Oxotetradecanoyl-[acp] + CO2 + Acyl-carrier protein (R04726, EC 2.3.1.179, 2.3.1.41). Catalysed by 3-oxoacyl-[acyl-carrier-protein] synthase I: CSSP291_04530; 3-oxoacyl-[acyl-carrier-protein] synthase II: CSSP291_10650.
22. 3-Oxotetradecanoyl-[acp] => (3R)-3-Hydroxytetradecanoyl-[acyl-carrier protein]. (3R)-3-Hydroxytetradecanoyl-[acyl-carrier protein] + NADP+ <=> 3-Oxotetradecanoyl-[acp] + NADPH + H+ (R04566, EC 1.1.1.100). Catalysed by 3-oxoacyl-[acyl-carrier protein] reductase: CSSP291_06355, CSSP291_06360, fabG.
23. (3R)-3-Hydroxytetradecanoyl-[acyl-carrier protein] => trans-Tetradec-2-enoyl-[acp]. (3R)-3-Hydroxytetradecanoyl-[acyl-carrier protein] <=> trans-Tetradec-2-enoyl-[acp] + H2O (R04568, EC 4.2.1.59). Catalysed by 3-hydroxyacyl-[acyl-carrier protein] dehydratase / trans-2-decenoyl-[acyl-carrier protein] isomerase: CSSP291_11155; 3-hydroxyacyl-[acyl-carrier-protein] dehydratase: fabZ.
24. trans-Tetradec-2-enoyl-[acp] => Tetradecanoyl-[acp]. Tetradecanoyl-[acp] + NAD+ <=> trans-Tetradec-2-enoyl-[acp] + NADH + H+ (R04966, EC 1.3.1.9). Catalysed by enoyl-[acyl-carrier protein] reductase I: CSSP291_07685. Alternatively: Tetradecanoyl-[acp] + NADP+ <=> trans-Tetradec-2-enoyl-[acp] + NADPH + H+ (R04967, EC 1.3.1.10). Catalysed by enoyl-[acyl-carrier protein] reductase I: CSSP291_07685.
25. Tetradecanoyl-[acp] + Malonyl-[acyl-carrier protein] => 3-Oxohexadecanoyl-[acp]. Tetradecanoyl-[acp] + Malonyl-[acyl-carrier protein] <=> 3-Oxohexadecanoyl-[acp] + CO2 + Acyl-carrier protein (R04968, EC 2.3.1.179, 2.3.1.41). Catalysed by 3-oxoacyl-[acyl-carrier-protein] synthase I: CSSP291_04530; 3-oxoacyl-[acyl-carrier-protein] synthase II: CSSP291_10650.
26. 3-Oxohexadecanoyl-[acp] => (3R)-3-Hydroxypalmitoyl-[acyl-carrier protein]. (3R)-3-Hydroxypalmitoyl-[acyl-carrier protein] + NADP+ <=> 3-Oxohexadecanoyl-[acp] + NADPH + H+ (R04543, EC 1.1.1.100). Catalysed by 3-oxoacyl-[acyl-carrier protein] reductase: CSSP291_06355, CSSP291_06360, fabG.
27. (3R)-3-Hydroxypalmitoyl-[acyl-carrier protein] => trans-Hexadec-2-enoyl-[acp]. (3R)-3-Hydroxypalmitoyl-[acyl-carrier protein] <=> trans-Hexadec-2-enoyl-[acp] + H2O (R04544, EC 4.2.1.59). Catalysed by 3-hydroxyacyl-[acyl-carrier protein] dehydratase / trans-2-decenoyl-[acyl-carrier protein] isomerase: CSSP291_11155; 3-hydroxyacyl-[acyl-carrier-protein] dehydratase: fabZ.
28. trans-Hexadec-2-enoyl-[acp] => Hexadecanoyl-[acp]. Hexadecanoyl-[acp] + NAD+ <=> trans-Hexadec-2-enoyl-[acp] + NADH + H+ (R04969, EC 1.3.1.9). Catalysed by enoyl-[acyl-carrier protein] reductase I: CSSP291_07685. Alternatively: Hexadecanoyl-[acp] + NADP+ <=> trans-Hexadec-2-enoyl-[acp] + NADPH + H+ (R04970, EC 1.3.1.10). Catalysed by enoyl-[acyl-carrier protein] reductase I: CSSP291_07685.

beta-Oxidation (module M00087, complete in this genome)
1. Palmitoyl-CoA => trans-Hexadec-2-enoyl-CoA. Palmitoyl-CoA + FAD <=> trans-Hexadec-2-enoyl-CoA + FADH2 (R01279, EC 1.3.99.-). Catalysed by acyl-CoA dehydrogenase: fadE (CSSP291_14450).
2. trans-Hexadec-2-enoyl-CoA <=> (S)-3-Hydroxyhexadecanoyl-CoA. (S)-3-Hydroxyhexadecanoyl-CoA <=> trans-Hexadec-2-enoyl-CoA + H2O (R04738, EC 4.2.1.17). Catalysed by 3-hydroxyacyl-CoA dehydrogenase / enoyl-CoA hydratase / 3-hydroxybutyryl-CoA epimerase: fadJ (CSSP291_04480); 3-hydroxyacyl-CoA dehydrogenase / enoyl-CoA hydratase / 3-hydroxybutyryl-CoA epimerase / enoyl-CoA isomerase: fadB (CSSP291_17190).
3. (S)-3-Hydroxyhexadecanoyl-CoA <=> 3-Oxopalmitoyl-CoA. (S)-3-Hydroxyhexadecanoyl-CoA + NAD+ <=> 3-Oxopalmitoyl-CoA + NADH + H+ (R04737, EC 1.1.1.35). Catalysed by 3-hydroxyacyl-CoA dehydrogenase / enoyl-CoA hydratase / 3-hydroxybutyryl-CoA epimerase: fadJ; 3-hydroxyacyl-CoA dehydrogenase / enoyl-CoA hydratase / 3-hydroxybutyryl-CoA epimerase / enoyl-CoA isomerase: fadB.
4. 3-Oxopalmitoyl-CoA <=> Tetradecanoyl-CoA + Acetyl-CoA. Tetradecanoyl-CoA + Acetyl-CoA <=> CoA + 3-Oxopalmitoyl-CoA (R03991, EC 2.3.1.16). Catalysed by acetyl-CoA acyltransferase: fadI (CSSP291_04475), fadA (CSSP291_17195).
5. Tetradecanoyl-CoA => trans-Tetradec-2-enoyl-CoA. Tetradecanoyl-CoA + FAD <=> trans-Tetradec-2-enoyl-CoA + FADH2 (R03990, EC 1.3.99.-). Catalysed by acyl-CoA dehydrogenase: fadE.
6. trans-Tetradec-2-enoyl-CoA <=> (S)-3-Hydroxytetradecanoyl-CoA. (S)-3-Hydroxytetradecanoyl-CoA <=> trans-Tetradec-2-enoyl-CoA + H2O (R04740, EC 4.2.1.17). Catalysed by 3-hydroxyacyl-CoA dehydrogenase / enoyl-CoA hydratase / 3-hydroxybutyryl-CoA epimerase: fadJ; 3-hydroxyacyl-CoA dehydrogenase / enoyl-CoA hydratase / 3-hydroxybutyryl-CoA epimerase / enoyl-CoA isomerase: fadB.
7. (S)-3-Hydroxytetradecanoyl-CoA <=> 3-Oxotetradecanoyl-CoA. (S)-3-Hydroxytetradecanoyl-CoA + NAD+ <=> 3-Oxotetradecanoyl-CoA + NADH (R04739, EC 1.1.1.35). Catalysed by 3-hydroxyacyl-CoA dehydrogenase / enoyl-CoA hydratase / 3-hydroxybutyryl-CoA epimerase: fadJ; 3-hydroxyacyl-CoA dehydrogenase / enoyl-CoA hydratase / 3-hydroxybutyryl-CoA epimerase / enoyl-CoA isomerase: fadB.
8. 3-Oxotetradecanoyl-CoA <=> Lauroyl-CoA + Acetyl-CoA. Lauroyl-CoA + Acetyl-CoA <=> CoA + 3-Oxotetradecanoyl-CoA (R03858, EC 2.3.1.16). Catalysed by acetyl-CoA acyltransferase: fadI, fadA.
9. Lauroyl-CoA => 2-trans-Dodecenoyl-CoA. Lauroyl-CoA + FAD <=> 2-trans-Dodecenoyl-CoA + FADH2 (R03857, EC 1.3.99.-). Catalysed by acyl-CoA dehydrogenase: fadE.
10. 2-trans-Dodecenoyl-CoA <=> (S)-3-Hydroxydodecanoyl-CoA. (S)-3-Hydroxydodecanoyl-CoA <=> 2-trans-Dodecenoyl-CoA + H2O (R04170, EC 4.2.1.17). Catalysed by 3-hydroxyacyl-CoA dehydrogenase / enoyl-CoA hydratase / 3-hydroxybutyryl-CoA epimerase: fadJ; 3-hydroxyacyl-CoA dehydrogenase / enoyl-CoA hydratase / 3-hydroxybutyryl-CoA epimerase / enoyl-CoA isomerase: fadB.
11. (S)-3-Hydroxydodecanoyl-CoA <=> 3-Oxododecanoyl-CoA. (S)-3-Hydroxydodecanoyl-CoA + NAD+ <=> 3-Oxododecanoyl-CoA + NADH + H+ (R04741, EC 1.1.1.35). Catalysed by 3-hydroxyacyl-CoA dehydrogenase / enoyl-CoA hydratase / 3-hydroxybutyryl-CoA epimerase: fadJ; 3-hydroxyacyl-CoA dehydrogenase / enoyl-CoA hydratase / 3-hydroxybutyryl-CoA epimerase / enoyl-CoA isomerase: fadB.
12. 3-Oxododecanoyl-CoA <=> Decanoyl-CoA + Acetyl-CoA. Decanoyl-CoA + Acetyl-CoA <=> CoA + 3-Oxododecanoyl-CoA (R04742, EC 2.3.1.16). Catalysed by acetyl-CoA acyltransferase: fadI, fadA.
13. Decanoyl-CoA => trans-Dec-2-enoyl-CoA. Decanoyl-CoA + FAD <=> trans-Dec-2-enoyl-CoA + FADH2 (R04754, EC 1.3.99.-). Catalysed by acyl-CoA dehydrogenase: fadE.
14. trans-Dec-2-enoyl-CoA <=> (S)-Hydroxydecanoyl-CoA. (S)-Hydroxydecanoyl-CoA <=> trans-Dec-2-enoyl-CoA + H2O (R04744, EC 4.2.1.17). Catalysed by 3-hydroxyacyl-CoA dehydrogenase / enoyl-CoA hydratase / 3-hydroxybutyryl-CoA epimerase: fadJ; 3-hydroxyacyl-CoA dehydrogenase / enoyl-CoA hydratase / 3-hydroxybutyryl-CoA epimerase / enoyl-CoA isomerase: fadB.
15. (S)-Hydroxydecanoyl-CoA <=> 3-Oxodecanoyl-CoA. Reaction R04743. No gene is listed for this step.
16. 3-Oxodecanoyl-CoA <=> Octanoyl-CoA + Acetyl-CoA. Octanoyl-CoA + Acetyl-CoA <=> CoA + 3-Oxodecanoyl-CoA (R03778, EC 2.3.1.16). Catalysed by acetyl-CoA acyltransferase: fadI, fadA.
17. Octanoyl-CoA => trans-Oct-2-enoyl-CoA. Octanoyl-CoA + FAD <=> trans-Oct-2-enoyl-CoA + FADH2 (R03777, EC 1.3.99.-). Catalysed by acyl-CoA dehydrogenase: fadE.
18. trans-Oct-2-enoyl-CoA <=> (S)-3-Hydroxyoctanoyl-CoA. (S)-3-Hydroxyoctanoyl-CoA <=> trans-Oct-2-enoyl-CoA + H2O (R04746, EC 4.2.1.17). Catalysed by 3-hydroxyacyl-CoA dehydrogenase / enoyl-CoA hydratase / 3-hydroxybutyryl-CoA epimerase: fadJ; 3-hydroxyacyl-CoA dehydrogenase / enoyl-CoA hydratase / 3-hydroxybutyryl-CoA epimerase / enoyl-CoA isomerase: fadB.
19. (S)-3-Hydroxyoctanoyl-CoA <=> 3-Oxooctanoyl-CoA. (S)-3-Hydroxyoctanoyl-CoA + NAD+ <=> 3-Oxooctanoyl-CoA + NADH + H+ (R04745, EC 1.1.1.35). Catalysed by 3-hydroxyacyl-CoA dehydrogenase / enoyl-CoA hydratase / 3-hydroxybutyryl-CoA epimerase: fadJ; 3-hydroxyacyl-CoA dehydrogenase / enoyl-CoA hydratase / 3-hydroxybutyryl-CoA epimerase / enoyl-CoA isomerase: fadB.
20. 3-Oxooctanoyl-CoA <=> Hexanoyl-CoA + Acetyl-CoA. Hexanoyl-CoA + Acetyl-CoA <=> CoA + 3-Oxooctanoyl-CoA (R04747, EC 2.3.1.16). Catalysed by acetyl-CoA acyltransferase: fadI, fadA.
21. Hexanoyl-CoA => trans-Hex-2-enoyl-CoA. Hexanoyl-CoA + FAD <=> trans-Hex-2-enoyl-CoA + FADH2 (R04751, EC 1.3.99.-). Catalysed by acyl-CoA dehydrogenase: fadE.
22. trans-Hex-2-enoyl-CoA <=> (S)-Hydroxyhexanoyl-CoA. (S)-Hydroxyhexanoyl-CoA <=> trans-Hex-2-enoyl-CoA + H2O (R04749, EC 4.2.1.17). Catalysed by 3-hydroxyacyl-CoA dehydrogenase / enoyl-CoA hydratase / 3-hydroxybutyryl-CoA epimerase: fadJ; 3-hydroxyacyl-CoA dehydrogenase / enoyl-CoA hydratase / 3-hydroxybutyryl-CoA epimerase / enoyl-CoA isomerase: fadB.
23. (S)-Hydroxyhexanoyl-CoA <=> 3-Oxohexanoyl-CoA. (S)-Hydroxyhexanoyl-CoA + NAD+ <=> 3-Oxohexanoyl-CoA + NADH + H+ (R04748, EC 1.1.1.35). Catalysed by 3-hydroxyacyl-CoA dehydrogenase / enoyl-CoA hydratase / 3-hydroxybutyryl-CoA epimerase: fadJ; 3-hydroxyacyl-CoA dehydrogenase / enoyl-CoA hydratase / 3-hydroxybutyryl-CoA epimerase / enoyl-CoA isomerase: fadB.
24. 3-Oxohexanoyl-CoA <=> Butanoyl-CoA + Acetyl-CoA. Acetyl-CoA + Butanoyl-CoA <=> CoA + 3-Oxohexanoyl-CoA (R01177, EC 2.3.1.16, 2.3.1.9). Catalysed by acetyl-CoA C-acetyltransferase: CSSP291_02345; acetyl-CoA acyltransferase: fadI, fadA.
25. Butanoyl-CoA <=> Crotonoyl-CoA. Butanoyl-CoA + FAD <=> FADH2 + Crotonoyl-CoA (R01175, EC 1.3.99.-). Catalysed by acyl-CoA dehydrogenase: fadE.
26. Crotonoyl-CoA <=> (S)-3-Hydroxybutanoyl-CoA. (S)-3-Hydroxybutanoyl-CoA <=> Crotonoyl-CoA + H2O (R03026, EC 4.2.1.17). Catalysed by 3-hydroxyacyl-CoA dehydrogenase / enoyl-CoA hydratase / 3-hydroxybutyryl-CoA epimerase: fadJ; 3-hydroxyacyl-CoA dehydrogenase / enoyl-CoA hydratase / 3-hydroxybutyryl-CoA epimerase / enoyl-CoA isomerase: fadB.
27. (S)-3-Hydroxybutanoyl-CoA <=> Acetoacetyl-CoA. (S)-3-Hydroxybutanoyl-CoA + NAD+ <=> Acetoacetyl-CoA + NADH + H+ (R01975, EC 1.1.1.35). Catalysed by 3-hydroxyacyl-CoA dehydrogenase / enoyl-CoA hydratase / 3-hydroxybutyryl-CoA epimerase: fadJ; 3-hydroxyacyl-CoA dehydrogenase / enoyl-CoA hydratase / 3-hydroxybutyryl-CoA epimerase / enoyl-CoA isomerase: fadB.
28. Acetoacetyl-CoA <=> Acetyl-CoA. 2 Acetyl-CoA <=> CoA + Acetoacetyl-CoA (R00238, EC 2.3.1.16, 2.3.1.9). Catalysed by acetyl-CoA C-acetyltransferase: CSSP291_02345; acetyl-CoA acyltransferase: fadI, fadA.

Fatty acid biosynthesis, initiation (module M00082, complete in this genome)
1. Acetyl-CoA => Malonyl-CoA. ATP + Acetyl-CoA + HCO3- <=> ADP + Orthophosphate + Malonyl-CoA (R00742, EC 6.4.1.2). Catalysed by acetyl-CoA carboxylase, biotin carboxylase subunit: CSSP291_16935; acetyl-CoA carboxylase carboxyl transferase subunit alpha: CSSP291_14600; acetyl-CoA carboxylase carboxyl transferase subunit beta: CSSP291_04565; acetyl-CoA carboxylase biotin carboxyl carrier protein: CSSP291_16930.
2. Malonyl-CoA => Malonyl-[acyl-carrier protein]. Malonyl-CoA + Acyl-carrier protein <=> CoA + Malonyl-[acyl-carrier protein] (R01626, EC 2.3.1.39). Catalysed by [acyl-carrier-protein] S-malonyltransferase: CSSP291_10665.
3. From the substrate of step 1: Acetyl-CoA => Acetyl-[acyl-carrier protein]. Reaction R01624. No gene is listed for this step.
4. Acetyl-[acyl-carrier protein] + Malonyl-[acyl-carrier protein] => Acetoacetyl-[acp]. Reaction R04355 (CSSP291_04530, CSSP291_10650), as in step 1 of module M00083.
- Alternative to steps 3-4: Acetyl-CoA + Malonyl-[acyl-carrier protein] => Acetoacetyl-[acp]. Acetyl-CoA + Malonyl-[acyl-carrier protein] <=> Acetoacetyl-[acp] + CoA + CO2 (R10707, EC 2.3.1.180). Catalysed by 3-oxoacyl-[acyl-carrier-protein] synthase III: CSSP291_07040, CSSP291_10670.

Further reactions
- Hexadecanoic acid => Palmitoyl-CoA. ATP + Hexadecanoic acid + CoA <=> AMP + Palmitoyl-CoA + Diphosphate (R01280, EC 6.2.1.3). Catalysed by long-chain-fatty-acid---CoA ligase: CSSP291_06375, CSSP291_07100.
- Hexadecanoyl-[acp] => 3-Oxostearoyl-[acp]. Hexadecanoyl-[acp] + Malonyl-[acyl-carrier protein] <=> 3-Oxostearoyl-[acp] + Acyl-carrier protein + CO2 (R07762, EC 2.3.1.179, 2.3.1.41). Catalysed by 3-oxoacyl-[acyl-carrier-protein] synthase I: CSSP291_04530; 3-oxoacyl-[acyl-carrier-protein] synthase II: CSSP291_10650.
- 3-Oxostearoyl-[acp] => (3R)-3-Hydroxyoctadecanoyl-[acyl-carrier protein]. 3-Oxostearoyl-[acp] + NADPH + H+ <=> (3R)-3-Hydroxyoctadecanoyl-[acyl-carrier protein] + NADP+ (R07763, EC 1.1.1.100). Catalysed by 3-oxoacyl-[acyl-carrier protein] reductase: CSSP291_06355, CSSP291_06360, fabG.
- (3R)-3-Hydroxyoctadecanoyl-[acyl-carrier protein] => (2E)-Octadecenoyl-[acp]. (3R)-3-Hydroxyoctadecanoyl-[acyl-carrier protein] <=> (2E)-Octadecenoyl-[acp] + H2O (R07764, EC 2.3.1.-, 4.2.1.-). Catalysed by 3-hydroxyacyl-[acyl-carrier-protein] dehydratase: fabZ.
- (2E)-Octadecenoyl-[acp] => Octadecanoyl-[acyl-carrier protein]. (2E)-Octadecenoyl-[acp] + NADH + H+ <=> Octadecanoyl-[acyl-carrier protein] + NAD+ (R07765, EC 1.3.1.9). Catalysed by enoyl-[acyl-carrier protein] reductase I: CSSP291_07685.

Modules complete in this genome
- beta-Oxidation, acyl-CoA synthesis (M00086)
- Fatty acid biosynthesis, initiation (M00082)
- Fatty acid biosynthesis, elongation (M00083)
- beta-Oxidation (M00087)

Related pathways
- Citrate cycle (TCA cycle)
